MetaCyc:glutamate-glutamine shuttle in an organism or community that the file does not name
Subsystem of Model Exported from COBRA Toolbox (emilpaulitz/PCM), a genome-scale metabolic model of an organism or community that the file does not name. It holds 4 reactions and 4 genes.

1. Gln synthetase (GlnS_h), EC 6.3.1.2
   Adenosine 5-triphosphate + Glutamate + Ammonia + 1.55063 prot_G01407 -> Adenosine 5-diphosphate + Orthophosphate + Glutamine + H+, proton  (chloroplast)
   Genes: ATSus_1_5G35820

2. L-glutamate:ferredoxin oxidoreductase (transaminating) (R00021_EXP_1), EC 1.4.7.1
   alpha-Ketoglutarate, 2-Oxoglutarate + Glutamine + 2 H+, proton + 2 Reduced ferredoxin + 0.30047 prot_G00594 -> 2 Glutamate + 2 Oxidized ferredoxin  (chloroplast)
   Genes: ATSus_1_2G40180

3. L-glutamate:ferredoxin oxidoreductase (transaminating) (R00021_EXP_2), EC 1.4.7.1
   alpha-Ketoglutarate, 2-Oxoglutarate + Glutamine + 2 H+, proton + 2 Reduced ferredoxin + 0.298901 prot_G01445 -> 2 Glutamate + 2 Oxidized ferredoxin  (chloroplast)
   Genes: ATSus_1_5G13010

4. L-glutamate:ferredoxin oxidoreductase (transaminating) (R00021_EXP_3), EC 1.4.7.1
   alpha-Ketoglutarate, 2-Oxoglutarate + Glutamine + 2 H+, proton + 2 Reduced ferredoxin + 0.409623 prot_G01247 -> 2 Glutamate + 2 Oxidized ferredoxin  (chloroplast)
   Genes: ATSus_1_5G52260

Genes: ATSus_1_5G35820, ATSus_1_2G40180, ATSus_1_5G13010, ATSus_1_5G52260